A KEGG organism pathway
Organism: Bacillus sp. SB49 (Prokaryotes > Bacteria > Bacilli > Bacillus)
Derived from the reference map by orthology, which does not show that the pathway is active here.

Genes:
M662_02870: DUF4981 domain-containing protein [K12111; EC 3.2.1.23]

Name of this pathway: Other glycan degradation - Bacillus sp. SB49
KEGG pathway basb00511
Class: Metabolism > Glycan biosynthesis and metabolism
